A KEGG organism pathway
Organism: Ipomoea triloba (trilobed morning glory) (Eukaryotes > Plants > Eudicots > Morning-glory family) (part 1 of 5)
Genes are placed on KEGG's reference pathway by orthology. The organism may not use every step.

## Reaction sequence 1 (genes listed for only part of it)
1) (S)-2,3-Epoxysqualene <=> Cycloartenol (R03200, EC 5.4.99.8). Catalysed by cycloartenol synthase: 115999025, 116013063, 116013826, 116013828, 116013829.
2) Cycloartenol <=> 24-Methylidenecycloartanol. Cycloartenol + S-Adenosyl-L-methionine <=> 24-Methylidenecycloartanol + S-Adenosyl-L-homocysteine (R07481, EC 2.1.1.41). Catalysed by sterol 24-C-methyltransferase: 115995625, 115997067.
3) 24-Methylidenecycloartanol <=> 3beta-Hydroxy-4beta,14alpha-dimethyl-9beta,19-cyclo-5alpha-ergost-24(24(1))-en-4alpha-carboxylate. 24-Methylidenecycloartanol + 6 Ferrocytochrome b5 + 3 Oxygen + 6 H+ <=> 3beta-Hydroxy-4beta,14alpha-dimethyl-9beta,19-cyclo-5alpha-ergost-24(24(1))-en-4alpha-carboxylate + 6 Ferricytochrome b5 + 4 H2O (R12377, EC 1.14.18.10). Catalysed by plant 4,4-dimethylsterol C-4alpha-methyl-monooxygenase: 116015051, 116029935, 116030447.
4) 3beta-Hydroxy-4beta,14alpha-dimethyl-9beta,19-cyclo-5alpha-ergost-24(24(1))-en-4alpha-carboxylate <=> Cycloeucalenone. 3beta-Hydroxy-4beta,14alpha-dimethyl-9beta,19-cyclo-5alpha-ergost-24(24(1))-en-4alpha-carboxylate + NAD+ <=> Cycloeucalenone + NADH + CO2 + H+ (R12371, EC 1.1.1.418). Catalysed by plant 3beta-hydroxysteroid-4alpha-carboxylate 3-dehydrogenase: 116017169, 116025787.
5) Cycloeucalenone <=> Cycloeucalenol. Reaction R12399. No gene is listed for this step.
6) Cycloeucalenol <=> Obtusifoliol (R03775, EC 5.5.1.9). Catalysed by cycloeucalenol cycloisomerase: 115998497.
7) Obtusifoliol <=> 4alpha-Methyl-5alpha-ergosta-8,14,24(28)-trien-3beta-ol. Obtusifoliol + 3 [Reduced NADPH---hemoprotein reductase] + 3 Oxygen <=> 4alpha-Methyl-5alpha-ergosta-8,14,24(28)-trien-3beta-ol + Formate + 3 [Oxidized NADPH---hemoprotein reductase] + 4 H2O (R05731, EC 1.14.14.154). Catalysed by sterol 14alpha-demethylase: 116002000.
8) 4alpha-Methyl-5alpha-ergosta-8,14,24(28)-trien-3beta-ol <=> 4alpha-Methylfecosterol. 4alpha-Methyl-5alpha-ergosta-8,14,24(28)-trien-3beta-ol + NADPH + H+ <=> 4alpha-Methylfecosterol + NADP+ (R07483, EC 1.3.1.70). Catalysed by Delta14-sterol reductase: 116030227.
9) 4alpha-Methylfecosterol <=> 24-Methylenelophenol (R07484, EC 5.3.3.5). Catalysed by cholestenol Delta-isomerase: 116024945.
10) 24-Methylenelophenol <=> 24-Ethylidenelophenol. S-Adenosyl-L-methionine + 24-Methylenelophenol <=> S-Adenosyl-L-homocysteine + 24-Ethylidenelophenol (R05776, EC 2.1.1.143). Catalysed by 24-methylenesterol C-methyltransferase: 115996133.
11) 24-Ethylidenelophenol <=> 4alpha-Carboxy-stigmasta-7,24(24(1))-dien-3beta-ol. 24-Ethylidenelophenol + 6 Ferrocytochrome b5 + 3 Oxygen + 6 H+ <=> 4alpha-Carboxy-stigmasta-7,24(24(1))-dien-3beta-ol + 6 Ferricytochrome b5 + 4 H2O (R12379, EC 1.14.18.11). Catalysed by plant 4alpha-monomethylsterol monooxygenase: 116017168, 116024961.
12) 4alpha-Carboxy-stigmasta-7,24(24(1))-dien-3beta-ol <=> Avenastenone. 4alpha-Carboxy-stigmasta-7,24(24(1))-dien-3beta-ol + NAD+ <=> Avenastenone + NADH + CO2 + H+ (R12376, EC 1.1.1.418). Catalysed by plant 3beta-hydroxysteroid-4alpha-carboxylate 3-dehydrogenase: 116017169, 116025787.
13) Avenastenone <=> Delta7-Avenasterol. Reaction R12401. No gene is listed for this step.
14) Delta7-Avenasterol <=> 5-Dehydroavenasterol. Delta7-Avenasterol + 2 Ferrocytochrome b5 + Oxygen + 2 H+ <=> 5-Dehydroavenasterol + 2 Ferricytochrome b5 + 2 H2O (R07486, EC 1.14.19.20). Catalysed by Delta7-sterol 5-desaturase: 116013608, 116023506.
15) 5-Dehydroavenasterol <=> Isofucosterol (R07487, EC 1.3.1.21). Catalysed by 7-dehydrocholesterol reductase: 116021708.
16) Isofucosterol <=> beta-Sitosterol. Isofucosterol + NADPH + H+ <=> beta-Sitosterol + NADP+ (R07488, EC 1.3.1.-). Catalysed by Delta24-sterol reductase: 116032587.
17) From the product of step 9: 24-Methylenelophenol <=> 3beta-Hydroxyergosta-7,24(24(1))-dien-4alpha-carboxylate. 24-Methylenelophenol + 6 Ferrocytochrome b5 + 3 Oxygen + 6 H+ <=> 3beta-Hydroxyergosta-7,24(24(1))-dien-4alpha-carboxylate + 6 Ferricytochrome b5 + 4 H2O (R12378, EC 1.14.18.11). Catalysed by plant 4alpha-monomethylsterol monooxygenase: 116017168, 116024961.
18) 3beta-Hydroxyergosta-7,24(24(1))-dien-4alpha-carboxylate <=> Episterone. 3beta-Hydroxyergosta-7,24(24(1))-dien-4alpha-carboxylate + NAD+ <=> Episterone + NADH + CO2 + H+ (R12375, EC 1.1.1.418). Catalysed by plant 3beta-hydroxysteroid-4alpha-carboxylate 3-dehydrogenase: 116017169, 116025787.
19) Episterone <=> Episterol. Reaction R12400. No gene is listed for this step.
20) Episterol <=> 5-Dehydroepisterol. Episterol + 2 Ferrocytochrome b5 + Oxygen + 2 H+ <=> 5-Dehydroepisterol + 2 Ferricytochrome b5 + 2 H2O (R07491, EC 1.14.19.20). Catalysed by Delta7-sterol 5-desaturase: 116013608, 116023506.
21) 5-Dehydroepisterol <=> 24-Methylenecholesterol (R07492, EC 1.3.1.21). Catalysed by 7-dehydrocholesterol reductase: 116021708.
22) 24-Methylenecholesterol <=> Campesterol. 24-Methylenecholesterol + NADPH + H+ <=> Campesterol + NADP+ (R07493, EC 1.3.1.-). Catalysed by Delta24-sterol reductase: 116032587.

## Reaction sequence 2 (genes listed for only part of it)
1) (9Z,12Z,15Z)-Octadecatrienoic acid <=> 13(S)-HPOT. (9Z,12Z,15Z)-Octadecatrienoic acid + Oxygen <=> 13(S)-HPOT (R07869, EC 1.13.11.12). Catalysed by lipoxygenase: 115996574, 116004539, 116009747, 116016699, 116027205, 116027957.
2) 13(S)-HPOT <=> (9Z,15Z)-(13S)-12,13-Epoxyoctadeca-9,11,15-trienoic acid. 13(S)-HPOT <=> (9Z,15Z)-(13S)-12,13-Epoxyoctadeca-9,11,15-trienoic acid + H2O (R07863, EC 4.2.1.92). Catalysed by hydroperoxide dehydratase: 116005671, 116006412, 116007100, 116017143, 116023009, 116027745, 116032438, 116032526.
3) (9Z,15Z)-(13S)-12,13-Epoxyoctadeca-9,11,15-trienoic acid <=> (9S,13S,15Z)-12-Oxophyto-10,15-dienoate (R03402, EC 5.3.99.6). Catalysed by allene oxide cyclase: 116011942, 116019329.
4) (9S,13S,15Z)-12-Oxophyto-10,15-dienoate <=> (9S,13S,15Z)-12-Oxo-10,11-dihydrophyto-15-enoate. (9S,13S,15Z)-12-Oxo-10,11-dihydrophyto-15-enoate + NADP+ <=> (9S,13S,15Z)-12-Oxophyto-10,15-dienoate + NADPH + H+ (R03401, EC 1.3.1.42). Catalysed by 12-oxophytodienoic acid reductase: 116000905, 116003848, 116007798, 116011936, 116025057, 116025105, 116025892, 116026024.
5) (9S,13S,15Z)-12-Oxo-10,11-dihydrophyto-15-enoate <=> OPC8-CoA. ATP + (9S,13S,15Z)-12-Oxo-10,11-dihydrophyto-15-enoate + CoA <=> AMP + Diphosphate + OPC8-CoA (R07887, EC 6.2.1.-). Catalysed by OPC-8:0 CoA ligase 1: 115996295, 116025934.
6) OPC8-CoA <=> trans-2-Enoyl-OPC8-CoA. OPC8-CoA + FAD <=> trans-2-Enoyl-OPC8-CoA + FADH2 (R07888, EC 1.3.3.6). Catalysed by acyl-CoA oxidase: 115998716, 116007505, 116009892, 116010322, 116013420, 116013746, 116025138, 116025172, 116027515, 116030062.
7) trans-2-Enoyl-OPC8-CoA <=> 3-Oxo-OPC8-CoA. 3-Hydroxy-OPC8-CoA <=> trans-2-Enoyl-OPC8-CoA + H2O (R07889, EC 4.2.1.17). Catalysed by enoyl-CoA hydratase/3-hydroxyacyl-CoA dehydrogenase: 115999262, 116006198, 116007123, 116007124, 116016572, 116031040. Alternatively: 3-Hydroxy-OPC8-CoA + NAD+ <=> 3-Oxo-OPC8-CoA + NADH + H+ (R07890, EC 1.1.1.211, 1.1.1.35). Catalysed by enoyl-CoA hydratase/3-hydroxyacyl-CoA dehydrogenase: 115999262, 116006198, 116007123, 116007124, 116016572, 116031040.
8) 3-Oxo-OPC8-CoA <=> OPC6-CoA. OPC6-CoA + Acetyl-CoA <=> CoA + 3-Oxo-OPC8-CoA (R07891, EC 2.3.1.16). Catalysed by acetyl-CoA acyltransferase 1: 116002500, 116016926.
9) OPC6-CoA <=> trans-2-Enoyl-OPC6-CoA. OPC6-CoA + FAD <=> trans-2-Enoyl-OPC6-CoA + FADH2 (R07892, EC 1.3.3.6). Catalysed by acyl-CoA oxidase: 115998716, 116007505, 116009892, 116010322, 116013420, 116013746, 116025138, 116025172, 116027515, 116030062.
10) trans-2-Enoyl-OPC6-CoA <=> 3-Oxo-OPC6-CoA. 3-Hydroxy-OPC6-CoA <=> trans-2-Enoyl-OPC6-CoA + H2O (R07893, EC 4.2.1.17). Catalysed by enoyl-CoA hydratase/3-hydroxyacyl-CoA dehydrogenase: 115999262, 116006198, 116007123, 116007124, 116016572, 116031040. Alternatively: 3-Hydroxy-OPC6-CoA + NAD+ <=> 3-Oxo-OPC6-CoA + NADH + H+ (R07894, EC 1.1.1.211, 1.1.1.35). Catalysed by enoyl-CoA hydratase/3-hydroxyacyl-CoA dehydrogenase: 115999262, 116006198, 116007123, 116007124, 116016572, 116031040.
11) 3-Oxo-OPC6-CoA <=> OPC4-CoA. OPC4-CoA + Acetyl-CoA <=> CoA + 3-Oxo-OPC6-CoA (R07895, EC 2.3.1.16). Catalysed by acetyl-CoA acyltransferase 1: 116002500, 116016926.
12) OPC4-CoA <=> trans-2-Enoyl-OPC4-CoA. OPC4-CoA + FAD <=> trans-2-Enoyl-OPC4-CoA + FADH2 (R07896, EC 1.3.3.6). Catalysed by acyl-CoA oxidase: 115998716, 116007505, 116009892, 116010322, 116013420, 116013746, 116025138, 116025172, 116027515, 116030062.
13) trans-2-Enoyl-OPC4-CoA <=> 3-Oxo-OPC4-CoA. 3-Hydroxy-OPC4-CoA <=> trans-2-Enoyl-OPC4-CoA + H2O (R07897, EC 4.2.1.17). Catalysed by enoyl-CoA hydratase/3-hydroxyacyl-CoA dehydrogenase: 115999262, 116006198, 116007123, 116007124, 116016572, 116031040. Alternatively: 3-Hydroxy-OPC4-CoA + NAD+ <=> 3-Oxo-OPC4-CoA + NADH + H+ (R07898, EC 1.1.1.211, 1.1.1.35). Catalysed by enoyl-CoA hydratase/3-hydroxyacyl-CoA dehydrogenase: 115999262, 116006198, 116007123, 116007124, 116016572, 116031040.
14) 3-Oxo-OPC4-CoA <=> (+)-7-Isojasmonic acid CoA. (+)-7-Isojasmonic acid CoA + Acetyl-CoA <=> CoA + 3-Oxo-OPC4-CoA (R07899, EC 2.3.1.16). Catalysed by acetyl-CoA acyltransferase 1: 116002500, 116016926.
15) (+)-7-Isojasmonic acid CoA => (+)-7-Isojasmonic acid. Reaction R07902. No gene is listed for this step.

## Reaction sequence 3 (genes listed for only part of it)
1) L-Phenylalanine <=> trans-Cinnamate. L-Phenylalanine <=> trans-Cinnamate + Ammonia (R00697, EC 4.3.1.24). Catalysed by phenylalanine ammonia-lyase: 116006484, 116008405, 116022516, 116028398, 116028538, 116030458.
2) trans-Cinnamate <=> 4-Coumarate. trans-Cinnamate + [Reduced NADPH---hemoprotein reductase] + Oxygen <=> 4-Coumarate + [Oxidized NADPH---hemoprotein reductase] + H2O (R02253, EC 1.14.14.91). Catalysed by trans-cinnamate 4-monooxygenase: 116011928, 116016607, 116025306, 116025383.
3) New starting compound: L-Tyrosine <=> 4-Coumarate. Reaction R00737. No gene is listed for this step.
4) 4-Coumarate <=> p-Coumaroyl-CoA. ATP + 4-Coumarate + CoA <=> AMP + Diphosphate + p-Coumaroyl-CoA (R01616, EC 6.2.1.12). Catalysed by 4-coumarate--CoA ligase: 115996609, 115997537, 116001617, 116004292, 116004571, 116011454, 116013476, 116013548, 116017521, 116020443, 116022295, 116022296, 116023412, 116023668.
5) p-Coumaroyl-CoA <=> 4-Hydroxycinnamyl aldehyde. 4-Hydroxycinnamyl aldehyde + CoA + NADP+ <=> p-Coumaroyl-CoA + NADPH + H+ (R01615, EC 1.2.1.44). Catalysed by cinnamoyl-CoA reductase: 115997617, 116010329, 116032631, 116033296.
6) 4-Hydroxycinnamyl aldehyde <=> 4-Coumaryl alcohol. 4-Hydroxycinnamyl aldehyde + NADPH + H+ <=> 4-Coumaryl alcohol + NADP+ (R07437, EC 1.1.1.195). Catalysed by cinnamyl-alcohol dehydrogenase: 115997884, 115997950, 115999451, 116019865, 116020506, 116026248, 116026599, 116026903, 116031674, 116032522, 116032701, 116032930; cinnamyl-alcohol dehydrogenase: 115997602, 116014862, 116032999, 116033001.
7) From the product of step 4: p-Coumaroyl-CoA <=> 4-Coumaroylshikimate. p-Coumaroyl-CoA + Shikimate <=> CoA + 4-Coumaroylshikimate (R02416, EC 2.3.1.133). Catalysed by shikimate O-hydroxycinnamoyltransferase: 115996094, 115996098, 115996102, 115996103, 115996401, 115996402, 115997127, 116001822, 116002627, 116003571, 116004209, 116004977, 116005234, 116005303, 116005334, 116010075, 116010446, 116011177, 116012669, 116014158, 116015488, 116015787, 116015789, 116015790, 116015791, 116015792, 116017083, 116017245, 116022581, 116024645, 116025346, 116025347, 116025348, 116025405, 116025406, 116028808.
8) 4-Coumaroylshikimate <=> 5-O-Caffeoylshikimic acid. 4-Coumaroylshikimate + [Reduced NADPH---hemoprotein reductase] + Oxygen <=> 5-O-Caffeoylshikimic acid + [Oxidized NADPH---hemoprotein reductase] + H2O (R06582, EC 1.14.14.96). Catalysed by 5-O-(4-coumaroyl)-D-quinate 3'-monooxygenase: 115996353, 116029460.
9) 5-O-Caffeoylshikimic acid <=> Caffeoyl-CoA. 5-O-Caffeoylshikimic acid + CoA <=> Caffeoyl-CoA + Shikimate (R07433, EC 2.3.1.133). Catalysed by shikimate O-hydroxycinnamoyltransferase: 115996094, 115996098, 115996102, 115996103, 115996401, 115996402, 115997127, 116001822, 116002627, 116003571, 116004209, 116004977, 116005234, 116005303, 116005334, 116010075, 116010446, 116011177, 116012669, 116014158, 116015488, 116015787, 116015789, 116015790, 116015791, 116015792, 116017083, 116017245, 116022581, 116024645, 116025346, 116025347, 116025348, 116025405, 116025406, 116028808.
10) Caffeoyl-CoA <=> Feruloyl-CoA. S-Adenosyl-L-methionine + Caffeoyl-CoA <=> S-Adenosyl-L-homocysteine + Feruloyl-CoA (R01942, EC 2.1.1.104). Catalysed by caffeoyl-CoA O-methyltransferase: 115997386, 115998829, 115998830, 115999240, 115999241, 115999947, 116000260, 116018772, 116018984, 116020734.
11) Feruloyl-CoA <=> Coniferyl aldehyde. Coniferyl aldehyde + CoA + NADP+ <=> Feruloyl-CoA + NADPH + H+ (R02193, EC 1.2.1.44). Catalysed by cinnamoyl-CoA reductase: 115997617, 116010329, 116032631, 116033296.
12) Coniferyl aldehyde <=> Coniferyl alcohol. Coniferyl alcohol + NADP+ <=> Coniferyl aldehyde + NADPH + H+ (R02593, EC 1.1.1.195). Catalysed by cinnamyl-alcohol dehydrogenase: 115997884, 115997950, 115999451, 116019865, 116020506, 116026248, 116026599, 116026903, 116031674, 116032522, 116032701, 116032930; cinnamyl-alcohol dehydrogenase: 115997602, 116014862, 116032999, 116033001.
13) From the product of step 11: Coniferyl aldehyde <=> 5-Hydroxyconiferaldehyde. Coniferyl aldehyde + NADPH + H+ + Oxygen <=> 5-Hydroxyconiferaldehyde + NADP+ + H2O (R06572, EC 1.14.13.-). Catalysed by ferulate-5-hydroxylase: 116013974, 116014136, 116019196.
14) 5-Hydroxyconiferaldehyde <=> Sinapoyl aldehyde. 5-Hydroxyconiferaldehyde + S-Adenosyl-L-methionine <=> Sinapoyl aldehyde + S-Adenosyl-L-homocysteine (R06576, EC 2.1.1.68). Catalysed by caffeic acid 3-O-methyltransferase / acetylserotonin O-methyltransferase / flavone 3'-O-methyltransferase: 115995564, 115997239, 116000356, 116027462, 116027469, 116027475.
15) Sinapoyl aldehyde <=> Sinapyl alcohol. Sinapyl alcohol + NADP+ <=> Sinapoyl aldehyde + NADPH + H+ (R03918, EC 1.1.1.195). Catalysed by cinnamyl-alcohol dehydrogenase: 115997884, 115997950, 115999451, 116019865, 116020506, 116026248, 116026599, 116026903, 116031674, 116032522, 116032701, 116032930; cinnamyl-alcohol dehydrogenase: 115997602, 116014862, 116032999, 116033001.

## Reaction sequence 4
1) Phytyl diphosphate + Homogentisate <=> 2-Methyl-6-phytylquinol. Phytyl diphosphate + Homogentisate <=> 2-Methyl-6-phytylquinol + Diphosphate + CO2 (R07500, EC 2.5.1.115). Catalysed by homogentisate phytyltransferase / homogentisate geranylgeranyltransferase: 116002375, 116003107.
2) 2-Methyl-6-phytylquinol <=> 2,3-Dimethyl-5-phytylquinol. 2-Methyl-6-phytylquinol + S-Adenosyl-L-methionine <=> 2,3-Dimethyl-5-phytylquinol + S-Adenosyl-L-homocysteine (R07501, EC 2.1.1.295). Catalysed by MPBQ/MSBQ methyltransferase: 116002492, 116003478.
3) 2,3-Dimethyl-5-phytylquinol <=> gamma-Tocopherol (R07502, EC 5.5.1.24). Catalysed by tocopherol cyclase: 116005566.
4) gamma-Tocopherol <=> alpha-Tocopherol. S-Adenosyl-L-methionine + gamma-Tocopherol <=> S-Adenosyl-L-homocysteine + alpha-Tocopherol (R07236, EC 2.1.1.95). Catalysed by tocopherol O-methyltransferase: 116012093, 116013898.
5) From the product of step 1: 2-Methyl-6-phytylquinol <=> delta-Tocopherol (R07503, EC 5.5.1.24). Catalysed by tocopherol cyclase: 116005566.
6) delta-Tocopherol <=> beta-Tocopherol. delta-Tocopherol + S-Adenosyl-L-methionine <=> beta-Tocopherol + S-Adenosyl-L-homocysteine (R07504, EC 2.1.1.95). Catalysed by tocopherol O-methyltransferase: 116012093, 116013898.
7) From the substrate of step 1: Geranylgeranyl diphosphate + Homogentisate <=> 6-Geranylgeranyl-2-methylbenzene-1,4-diol. Geranylgeranyl diphosphate + Homogentisate <=> Diphosphate + 6-Geranylgeranyl-2-methylbenzene-1,4-diol + CO2 (R10708, EC 2.5.1.116). Catalysed by homogentisate phytyltransferase / homogentisate geranylgeranyltransferase: 116002375, 116003107.
8) 6-Geranylgeranyl-2-methylbenzene-1,4-diol <=> 6-Geranylgeranyl-2,3-dimethylbenzene-1,4-diol. S-Adenosyl-L-methionine + 6-Geranylgeranyl-2-methylbenzene-1,4-diol <=> S-Adenosyl-L-homocysteine + 6-Geranylgeranyl-2,3-dimethylbenzene-1,4-diol (R10710, EC 2.1.1.295). Catalysed by MPBQ/MSBQ methyltransferase: 116002492, 116003478.
9) 6-Geranylgeranyl-2,3-dimethylbenzene-1,4-diol <=> gamma-Tocotrienol. gamma-Tocotrienol <=> 6-Geranylgeranyl-2,3-dimethylbenzene-1,4-diol (R10624, EC 5.5.1.24). Catalysed by tocopherol cyclase: 116005566.
10) gamma-Tocotrienol <=> alpha-Tocotrienol. S-Adenosyl-L-methionine + gamma-Tocotrienol <=> S-Adenosyl-L-homocysteine + alpha-Tocotrienol (R10491, EC 2.1.1.95). Catalysed by tocopherol O-methyltransferase: 116012093, 116013898.
11) From the product of step 7: 6-Geranylgeranyl-2-methylbenzene-1,4-diol <=> delta-Tocotrienol. delta-Tocotrienol <=> 6-Geranylgeranyl-2-methylbenzene-1,4-diol (R10623, EC 5.5.1.24). Catalysed by tocopherol cyclase: 116005566.
12) delta-Tocotrienol <=> beta-Tocotrienol. S-Adenosyl-L-methionine + delta-Tocotrienol <=> S-Adenosyl-L-homocysteine + beta-Tocotrienol (R10492, EC 2.1.1.95). Catalysed by tocopherol O-methyltransferase: 116012093, 116013898.

## Reaction sequence 5 (genes listed for only part of it)
1) Geranylgeranyl diphosphate <=> Prephytoene diphosphate. 2 Geranylgeranyl diphosphate <=> Diphosphate + Prephytoene diphosphate (R02065, EC 2.5.1.32). Catalysed by 15-cis-phytoene synthase: 116000099, 116005197, 116013454.
2) Prephytoene diphosphate <=> 15-cis-Phytoene. Prephytoene diphosphate <=> Diphosphate + 15-cis-Phytoene (R04218, EC 2.5.1.32). Catalysed by 15-cis-phytoene synthase: 116000099, 116005197, 116013454.
3) 15-cis-Phytoene <=> 15,9'-dicis-Phytofluene. 15-cis-Phytoene + Plastoquinone <=> 15,9'-dicis-Phytofluene + Plastoquinol (R09653, EC 1.3.5.5). Catalysed by 15-cis-phytoene desaturase: 115996903.
4) 15,9'-dicis-Phytofluene <=> 9,15,9'-tricis-zeta-Carotene. 15,9'-dicis-Phytofluene + Plastoquinone <=> 9,15,9'-tricis-zeta-Carotene + Plastoquinol (R09654, EC 1.3.5.5). Catalysed by 15-cis-phytoene desaturase: 115996903.
5) 9,15,9'-tricis-zeta-Carotene <=> 9,9'-dicis-zeta-Carotene (R09655, EC 5.2.1.12). Catalysed by zeta-carotene isomerase: 116017865.
6) 9,9'-dicis-zeta-Carotene <=> 7,9,9'-tricis-Neurosporene. 9,9'-dicis-zeta-Carotene + Quinone <=> 7,9,9'-tricis-Neurosporene + Hydroquinone (R09656, EC 1.3.5.6). Catalysed by zeta-carotene desaturase: 116007099.
7) 7,9,9'-tricis-Neurosporene <=> 7,9,7',9'-tetracis-Lycopene. 7,9,9'-tricis-Neurosporene + Quinone <=> 7,9,7',9'-tetracis-Lycopene + Hydroquinone (R09658, EC 1.3.5.6). Catalysed by zeta-carotene desaturase: 116007099.
8) 7,9,7',9'-tetracis-Lycopene <=> Lycopene (R07512, EC 5.2.1.13). Catalysed by prolycopene isomerase: 116007558.
9) From the product of step 2: 15-cis-Phytoene <=> all-trans-Phytofluene. Reaction R09692. No gene is listed for this step.
10) all-trans-Phytofluene <=> all-trans-zeta-Carotene. all-trans-Phytofluene + Acceptor <=> all-trans-zeta-Carotene + Reduced acceptor (R04787, EC 1.3.5.5). Catalysed by 15-cis-phytoene desaturase: 115996903.
11) all-trans-zeta-Carotene <=> all-trans-Neurosporene. all-trans-zeta-Carotene + Reduced acceptor + Oxygen <=> all-trans-Neurosporene + 2 H2O + Acceptor (R04798, EC 1.3.5.6). Catalysed by zeta-carotene desaturase: 116007099.
12) all-trans-Neurosporene <=> Lycopene. all-trans-Neurosporene + Reduced acceptor + Oxygen <=> Lycopene + Acceptor + 2 H2O (R04800, EC 1.3.5.6). Catalysed by zeta-carotene desaturase: 116007099.

## Reaction sequence 6
1) D-Ribulose 1,5-bisphosphate <=> 2-Phosphoglycolate + 3-Phospho-D-glycerate. D-Ribulose 1,5-bisphosphate + Oxygen <=> 3-Phospho-D-glycerate + 2-Phosphoglycolate (R03140, EC 4.1.1.39). Catalysed by ribulose-bisphosphate carboxylase large chain: rbcL (36951161); ribulose-bisphosphate carboxylase small chain: 115996309, 116007206, 116012798.
2) 2-Phosphoglycolate <=> Glycolate. 2-Phosphoglycolate + H2O <=> Glycolate + Orthophosphate (R01334, EC 3.1.3.18). Catalysed by phosphoglycolate phosphatase: 116010691, 116022222, 116022225.
3) Glycolate + Oxygen <=> Glyoxylate + Hydrogen peroxide (R00475, EC 1.1.3.15). Catalysed by (S)-2-hydroxy-acid oxidase: 115997452, 116011025, 116016006, 116022434, 116022435, 116033646.
4) Hydrogen peroxide <=> Oxygen. 2 Hydrogen peroxide <=> Oxygen + 2 H2O (R00009, EC 1.11.1.6). Catalysed by catalase: 115998617, 116006944, 116026018, 116031597.
5) From the product of step 3: Glyoxylate + L-Glutamate <=> 2-Oxoglutarate + Glycine. Glycine + 2-Oxoglutarate <=> Glyoxylate + L-Glutamate (R00372, EC 2.6.1.4, 2.6.1.44). Catalysed by alanine-glyoxylate transaminase / (R)-3-amino-2-methylpropionate-pyruvate transaminase: 115998616, 116017305, 116020666; alanine-glyoxylate transaminase / serine-glyoxylate transaminase / serine-pyruvate transaminase: 116024740; glutamate--glyoxylate aminotransferase: 116025572.
* Alternative to step 5: Glyoxylate => Glycine. L-Alanine + Glyoxylate <=> Pyruvate + Glycine (R00369, EC 2.6.1.44). Catalysed by alanine-glyoxylate transaminase / (R)-3-amino-2-methylpropionate-pyruvate transaminase: 115998616, 116017305, 116020666; alanine-glyoxylate transaminase / serine-glyoxylate transaminase / serine-pyruvate transaminase: 116024740; glutamate--glyoxylate aminotransferase: 116025572.
6) Glycine <=> L-Serine. 5,10-Methylenetetrahydrofolate + Glycine + H2O <=> Tetrahydrofolate + L-Serine (R00945, EC 2.1.2.1). Catalysed by glycine hydroxymethyltransferase: 115996070, 116006961, 116012793, 116016508, 116026718, 116027158, 116028618.
7) L-Serine + Glyoxylate <=> Hydroxypyruvate + Glycine (R00588, EC 2.6.1.45). Catalysed by alanine-glyoxylate transaminase / serine-glyoxylate transaminase / serine-pyruvate transaminase: 116024740.
8) Hydroxypyruvate <=> D-Glycerate. D-Glycerate + NAD+ <=> Hydroxypyruvate + NADH + H+ (R01388, EC 1.1.1.29, 1.1.1.81). Catalysed by glycerate dehydrogenase: 115999232; glyoxylate/hydroxypyruvate reductase: 115997645, 116000972, 116015445. Alternatively: D-Glycerate + NADP+ <=> Hydroxypyruvate + NADPH + H+ (R01392, EC 1.1.1.79, 1.1.1.81). Catalysed by glyoxylate/hydroxypyruvate reductase: 115997645, 116000972, 116015445; glyoxylate/succinic semialdehyde reductase: 116007628, 116014736.
9) D-Glycerate <=> 3-Phospho-D-glycerate. ATP + D-Glycerate <=> ADP + 3-Phospho-D-glycerate (R01514, EC 2.7.1.31). Catalysed by D-glycerate 3-kinase: 116005528.
10) From the product of step 7: Glycine <=> Ammonia. Glycine + Tetrahydrofolate + NAD+ <=> 5,10-Methylenetetrahydrofolate + Ammonia + CO2 + NADH + H+ (R01221, EC 1.4.1.27). Catalysed by glycine cleavage system P protein (glycine dehydrogenase): 116007130, 116021777; dihydrolipoyl dehydrogenase: 116001576, 116001578, 116002050, 116002052, 116002053, 116007436, 116028016, 116033581; glycine cleavage system T protein (aminomethyltransferase): 116027363; glycine cleavage system H protein: 116026657, 116026728.

## Reaction sequence 7
1) Pyruvate <=> (S)-2-Acetolactate. (S)-2-Acetolactate + CO2 <=> 2 Pyruvate (R00226, EC 2.2.1.6). Catalysed by acetolactate synthase I/II/III large subunit: 116006760, 116024994; acetolactate synthase I/III small subunit: 115996494, 116006046, 116024093.
2) (S)-2-Acetolactate <=> 3-Hydroxy-3-methyl-2-oxobutanoic acid (R05071, EC 1.1.1.86). Catalysed by ketol-acid reductoisomerase: 116010210, 116028266.
3) 3-Hydroxy-3-methyl-2-oxobutanoic acid <=> (R)-2,3-Dihydroxy-3-methylbutanoate. (R)-2,3-Dihydroxy-3-methylbutanoate + NADP+ <=> 3-Hydroxy-3-methyl-2-oxobutanoic acid + NADPH + H+ (R04440, EC 1.1.1.86). Catalysed by ketol-acid reductoisomerase: 116010210, 116028266.
* Alternative to steps 2-3: (S)-2-Acetolactate => (R)-2,3-Dihydroxy-3-methylbutanoate. (R)-2,3-Dihydroxy-3-methylbutanoate + NADP+ <=> (S)-2-Acetolactate + NADPH + H+ (R04439, EC 1.1.1.86). Catalysed by ketol-acid reductoisomerase: 116010210, 116028266.
4) (R)-2,3-Dihydroxy-3-methylbutanoate <=> 3-Methyl-2-oxobutanoic acid. (R)-2,3-Dihydroxy-3-methylbutanoate <=> 3-Methyl-2-oxobutanoic acid + H2O (R04441, EC 4.2.1.9). Catalysed by dihydroxy-acid dehydratase: 116031778.
5) 3-Methyl-2-oxobutanoic acid <=> L-Valine. L-Valine + 2-Oxoglutarate <=> 3-Methyl-2-oxobutanoic acid + L-Glutamate (R01214, EC 2.6.1.42). Catalysed by branched-chain amino acid aminotransferase: 115999636, 116014361, 116022427, 116023117.
6) New starting compound: 2-Oxobutanoate <=> (S)-2-Aceto-2-hydroxybutanoate. Pyruvate + 2-Oxobutanoate <=> (S)-2-Aceto-2-hydroxybutanoate + CO2 (R08648, EC 2.2.1.6). Catalysed by acetolactate synthase I/II/III large subunit: 116006760, 116024994; acetolactate synthase I/III small subunit: 115996494, 116006046, 116024093.
7) (S)-2-Aceto-2-hydroxybutanoate <=> (R)-3-Hydroxy-3-methyl-2-oxopentanoate (R05069, EC 1.1.1.86). Catalysed by ketol-acid reductoisomerase: 116010210, 116028266.
8) (R)-3-Hydroxy-3-methyl-2-oxopentanoate <=> (R)-2,3-Dihydroxy-3-methylpentanoate. (R)-2,3-Dihydroxy-3-methylpentanoate + NADP+ <=> (R)-3-Hydroxy-3-methyl-2-oxopentanoate + NADPH + H+ (R05068, EC 1.1.1.86). Catalysed by ketol-acid reductoisomerase: 116010210, 116028266.
9) (R)-2,3-Dihydroxy-3-methylpentanoate <=> (S)-3-Methyl-2-oxopentanoic acid. (R)-2,3-Dihydroxy-3-methylpentanoate <=> (S)-3-Methyl-2-oxopentanoic acid + H2O (R05070, EC 4.2.1.9). Catalysed by dihydroxy-acid dehydratase: 116031778.
10) (S)-3-Methyl-2-oxopentanoic acid <=> L-Isoleucine. L-Isoleucine + 2-Oxoglutarate <=> (S)-3-Methyl-2-oxopentanoic acid + L-Glutamate (R02199, EC 2.6.1.42). Catalysed by branched-chain amino acid aminotransferase: 115999636, 116014361, 116022427, 116023117.

## Reaction sequence 8
1) L-Glutamate <=> L-Glutamyl-tRNA(Glu). tRNA(Glu) + L-Glutamate + ATP <=> L-Glutamyl-tRNA(Glu) + Diphosphate + AMP (R05578, EC 6.1.1.17). Catalysed by glutamyl-tRNA synthetase: 115999703, 116013614, 116029357.
2) L-Glutamyl-tRNA(Glu) <=> (S)-4-Amino-5-oxopentanoate. L-Glutamyl-tRNA(Glu) + NADPH + H+ <=> (S)-4-Amino-5-oxopentanoate + tRNA(Glu) + NADP+ (R04109, EC 1.2.1.70). Catalysed by glutamyl-tRNA reductase: 116022201, 116022631, 116027448, 116030000.
3) (S)-4-Amino-5-oxopentanoate <=> 5-Aminolevulinate. 5-Aminolevulinate <=> (S)-4-Amino-5-oxopentanoate (R02272, EC 5.4.3.8). Catalysed by glutamate-1-semialdehyde 2,1-aminomutase: 116004559.
4) 5-Aminolevulinate <=> Porphobilinogen. 2 5-Aminolevulinate <=> Porphobilinogen + 2 H2O (R00036, EC 4.2.1.24). Catalysed by porphobilinogen synthase: 116016301.
5) Porphobilinogen <=> Hydroxymethylbilane. 4 Porphobilinogen + H2O <=> Hydroxymethylbilane + 4 Ammonia (R00084, EC 2.5.1.61). Catalysed by hydroxymethylbilane synthase: 116032002.
6) Hydroxymethylbilane <=> Uroporphyrinogen III. Hydroxymethylbilane <=> Uroporphyrinogen III + H2O (R03165, EC 4.2.1.75). Catalysed by uroporphyrinogen-III synthase: 116021694, 116022633.
7) Uroporphyrinogen III <=> Coproporphyrinogen III. Uroporphyrinogen III <=> Coproporphyrinogen III + 4 CO2 (R03197, EC 4.1.1.37). Catalysed by uroporphyrinogen decarboxylase: 116009844, 116023152.
8) Coproporphyrinogen III <=> Protoporphyrinogen IX. Coproporphyrinogen III + Oxygen <=> Protoporphyrinogen IX + 2 CO2 + 2 H2O (R03220, EC 1.3.3.3). Catalysed by coproporphyrinogen III oxidase: 116027141, 116032747.
9) Protoporphyrinogen IX <=> Protoporphyrin. Protoporphyrinogen IX + 3 Oxygen <=> Protoporphyrin + 3 Hydrogen peroxide (R03222, EC 1.3.3.4). Catalysed by protoporphyrinogen/coproporphyrinogen III oxidase: 116017104, 116023105.
10) Protoporphyrin <=> Heme. Protoporphyrin + Fe2+ <=> Heme + 2 H+ (R00310, EC 4.98.1.1). Catalysed by protoporphyrin/coproporphyrin ferrochelatase: 115998842, 116007010.

## Reaction sequence 9 (genes listed for only part of it)
1) Chorismate <=> Isochorismate (R01717, EC 5.4.4.2). Catalysed by menaquinone-specific isochorismate synthase: 116010579; isochorismate synthase / 2-succinyl-5-enolpyruvyl-6-hydroxy-3-cyclohexene-1-carboxylate synthase / 2-succinyl-6-hydroxy-2,4-cyclohexadiene-1-carboxylate synthase / o-succinylbenzoate synthase: 116001545.
2) Isochorismate <=> 2-Succinyl-5-enolpyruvyl-6-hydroxy-3-cyclohexene-1-carboxylate. Isochorismate + 2-Oxoglutarate <=> 2-Succinyl-5-enolpyruvyl-6-hydroxy-3-cyclohexene-1-carboxylate + CO2 (R08165, EC 2.2.1.9). Catalysed by isochorismate synthase / 2-succinyl-5-enolpyruvyl-6-hydroxy-3-cyclohexene-1-carboxylate synthase / 2-succinyl-6-hydroxy-2,4-cyclohexadiene-1-carboxylate synthase / o-succinylbenzoate synthase: 116001545.
3) 2-Succinyl-5-enolpyruvyl-6-hydroxy-3-cyclohexene-1-carboxylate <=> (1R,6R)-6-Hydroxy-2-succinylcyclohexa-2,4-diene-1-carboxylate. 2-Succinyl-5-enolpyruvyl-6-hydroxy-3-cyclohexene-1-carboxylate <=> (1R,6R)-6-Hydroxy-2-succinylcyclohexa-2,4-diene-1-carboxylate + Pyruvate (R08166, EC 4.2.99.20). Catalysed by isochorismate synthase / 2-succinyl-5-enolpyruvyl-6-hydroxy-3-cyclohexene-1-carboxylate synthase / 2-succinyl-6-hydroxy-2,4-cyclohexadiene-1-carboxylate synthase / o-succinylbenzoate synthase: 116001545.
4) (1R,6R)-6-Hydroxy-2-succinylcyclohexa-2,4-diene-1-carboxylate <=> 2-Succinylbenzoate. 2-Succinylbenzoate + H2O <=> (1R,6R)-6-Hydroxy-2-succinylcyclohexa-2,4-diene-1-carboxylate (R04031, EC 4.2.1.113). Catalysed by isochorismate synthase / 2-succinyl-5-enolpyruvyl-6-hydroxy-3-cyclohexene-1-carboxylate synthase / 2-succinyl-6-hydroxy-2,4-cyclohexadiene-1-carboxylate synthase / o-succinylbenzoate synthase: 116001545.
5) 2-Succinylbenzoate <=> 2-Succinylbenzoyl-CoA. ATP + 2-Succinylbenzoate + CoA <=> AMP + Diphosphate + 2-Succinylbenzoyl-CoA (R04030, EC 6.2.1.26). Catalysed by o-succinylbenzoate---CoA ligase: 116031863.
6) 2-Succinylbenzoyl-CoA <=> 1,4-Dihydroxy-2-naphthoyl-CoA. 2-Succinylbenzoyl-CoA <=> 1,4-Dihydroxy-2-naphthoyl-CoA + H2O (R07263, EC 4.1.3.36). Catalysed by naphthoate synthase: 116024676.
7) 1,4-Dihydroxy-2-naphthoyl-CoA <=> 1,4-Dihydroxy-2-naphthoate. 1,4-Dihydroxy-2-naphthoyl-CoA + H2O <=> 1,4-Dihydroxy-2-naphthoate + CoA (R07262, EC 3.1.2.28). Catalysed by 1,4-dihydroxy-2-naphthoyl-CoA hydrolase: 115998158, 116030373.
8) 1,4-Dihydroxy-2-naphthoate => 2-Carboxy-1,4-naphthoquinone. Reaction R12254. No gene is listed for this step.
9) 2-Carboxy-1,4-naphthoquinone + Phytyl diphosphate <=> 2-Phytyl-1,4-naphthoquinone. Phytyl diphosphate + 2-Carboxy-1,4-naphthoquinone <=> 2-Phytyl-1,4-naphthoquinone + Diphosphate + CO2 (R12255, EC 2.5.1.130). Catalysed by 2-carboxy-1,4-naphthoquinone phytyltransferase: 116028600.
10) 2-Phytyl-1,4-naphthoquinone <=> Demethylphylloquinol. 2-Phytyl-1,4-naphthoquinone + NADPH + H+ <=> Demethylphylloquinol + NADP+ (R11061, EC 1.6.5.12). Catalysed by demethylphylloquinone reductase: 116012717.
11) Demethylphylloquinol <=> Phylloquinol. Demethylphylloquinol + S-Adenosyl-L-methionine <=> Phylloquinol + S-Adenosyl-L-homocysteine (R04994, EC 2.1.1.329). Catalysed by demethylphylloquinol methyltransferase: 115998674.

## Reaction sequence 10
1) GTP <=> 2,5-Diamino-6-(5-phospho-D-ribosylamino)pyrimidin-4(3H)-one. GTP + 4 H2O <=> Formate + 2,5-Diamino-6-(5-phospho-D-ribosylamino)pyrimidin-4(3H)-one + 2 Orthophosphate (R00425, EC 3.5.4.25). Catalysed by 3,4-dihydroxy 2-butanone 4-phosphate synthase / GTP cyclohydrolase II: 116018801, 116025607, 116029470, 116031257.
2) 2,5-Diamino-6-(5-phospho-D-ribosylamino)pyrimidin-4(3H)-one <=> 5-Amino-6-(5'-phosphoribosylamino)uracil. 2,5-Diamino-6-(5-phospho-D-ribosylamino)pyrimidin-4(3H)-one + H2O <=> 5-Amino-6-(5'-phosphoribosylamino)uracil + Ammonia (R03459, EC 3.5.4.26). Catalysed by diaminohydroxyphosphoribosylaminopyrimidine deaminase / 5-amino-6-(5-phosphoribosylamino)uracil reductase: 116007263, 116026546.
3) 5-Amino-6-(5'-phosphoribosylamino)uracil <=> 5-Amino-6-(5'-phospho-D-ribitylamino)uracil. 5-Amino-6-(5'-phospho-D-ribitylamino)uracil + NADP+ <=> 5-Amino-6-(5'-phosphoribosylamino)uracil + NADPH + H+ (R03458, EC 1.1.1.193). Catalysed by diaminohydroxyphosphoribosylaminopyrimidine deaminase / 5-amino-6-(5-phosphoribosylamino)uracil reductase: 116007263, 116026546.
4) 5-Amino-6-(5'-phospho-D-ribitylamino)uracil <=> 5-Amino-6-(1-D-ribitylamino)uracil. 5-Amino-6-(5'-phospho-D-ribitylamino)uracil + H2O <=> 5-Amino-6-(1-D-ribitylamino)uracil + Orthophosphate (R07280, EC 3.1.3.104). Catalysed by FMN hydrolase / 5-amino-6-(5-phospho-D-ribitylamino)uracil phosphatase: 116005491; 5-amino-6-(5-phospho-D-ribitylamino)uracil phosphatase: 116029991.
5) New starting compound: D-Ribulose 5-phosphate <=> L-3,4-Dihydroxybutan-2-one 4-phosphate. D-Ribulose 5-phosphate <=> L-3,4-Dihydroxybutan-2-one 4-phosphate + Formate (R07281, EC 4.1.99.12). Catalysed by 3,4-dihydroxy 2-butanone 4-phosphate synthase / GTP cyclohydrolase II: 116018801, 116025607, 116029470, 116031257.
6) 5-Amino-6-(1-D-ribitylamino)uracil + L-3,4-Dihydroxybutan-2-one 4-phosphate <=> 6,7-Dimethyl-8-(D-ribityl)lumazine. 5-Amino-6-(1-D-ribitylamino)uracil + L-3,4-Dihydroxybutan-2-one 4-phosphate <=> 6,7-Dimethyl-8-(D-ribityl)lumazine + 2 H2O + Orthophosphate (R04457, EC 2.5.1.78). Catalysed by 6,7-dimethyl-8-ribityllumazine synthase: 116018148.
7) 6,7-Dimethyl-8-(D-ribityl)lumazine <=> Riboflavin. 2 6,7-Dimethyl-8-(D-ribityl)lumazine <=> Riboflavin + 5-Amino-6-(1-D-ribitylamino)uracil (R00066, EC 2.5.1.9). Catalysed by riboflavin synthase: 115995672, 116014457.
8) Riboflavin <=> FMN. ATP + Riboflavin <=> ADP + FMN (R00549, EC 2.7.1.26). Catalysed by riboflavin kinase / FMN hydrolase: 116003727, 116010211.
9) FMN <=> FAD. ATP + FMN <=> Diphosphate + FAD (R00161, EC 2.7.7.2). Catalysed by FAD synthetase: 116033344, 116033430, 116033519.

## Reaction sequence 11
1) D-Glyceraldehyde 3-phosphate + Pyruvate <=> 1-Deoxy-D-xylulose 5-phosphate. Pyruvate + D-Glyceraldehyde 3-phosphate <=> 1-Deoxy-D-xylulose 5-phosphate + CO2 (R05636, EC 2.2.1.7). Catalysed by 1-deoxy-D-xylulose-5-phosphate synthase: 115999758, 116005486, 116010426, 116017240, 116028371.
2) 1-Deoxy-D-xylulose 5-phosphate <=> 2-C-Methyl-D-erythritol 4-phosphate. 2-C-Methyl-D-erythritol 4-phosphate + NADP+ <=> 1-Deoxy-D-xylulose 5-phosphate + NADPH + H+ (R05688, EC 1.1.1.267). Catalysed by 1-deoxy-D-xylulose-5-phosphate reductoisomerase: 115997444, 116011106.
3) 2-C-Methyl-D-erythritol 4-phosphate <=> 4-(Cytidine 5'-diphospho)-2-C-methyl-D-erythritol. 2-C-Methyl-D-erythritol 4-phosphate + CTP <=> 4-(Cytidine 5'-diphospho)-2-C-methyl-D-erythritol + Diphosphate (R05633, EC 2.7.7.60). Catalysed by 2-C-methyl-D-erythritol 4-phosphate cytidylyltransferase: 116006876.
4) 4-(Cytidine 5'-diphospho)-2-C-methyl-D-erythritol <=> 2-Phospho-4-(cytidine 5'-diphospho)-2-C-methyl-D-erythritol. 4-(Cytidine 5'-diphospho)-2-C-methyl-D-erythritol + ATP <=> 2-Phospho-4-(cytidine 5'-diphospho)-2-C-methyl-D-erythritol + ADP (R05634, EC 2.7.1.148). Catalysed by 4-diphosphocytidyl-2-C-methyl-D-erythritol kinase: 116015164.
5) 2-Phospho-4-(cytidine 5'-diphospho)-2-C-methyl-D-erythritol <=> 2-C-Methyl-D-erythritol 2,4-cyclodiphosphate. 2-Phospho-4-(cytidine 5'-diphospho)-2-C-methyl-D-erythritol <=> 2-C-Methyl-D-erythritol 2,4-cyclodiphosphate + CMP (R05637, EC 4.6.1.12). Catalysed by 2-C-methyl-D-erythritol 2,4-cyclodiphosphate synthase: 115998190.
6) 2-C-Methyl-D-erythritol 2,4-cyclodiphosphate <=> 1-Hydroxy-2-methyl-2-butenyl 4-diphosphate. 2-C-Methyl-D-erythritol 2,4-cyclodiphosphate + 2 Reduced ferredoxin <=> 1-Hydroxy-2-methyl-2-butenyl 4-diphosphate + H2O + 2 Oxidized ferredoxin (R08689, EC 1.17.7.1). Catalysed by (E)-4-hydroxy-3-methylbut-2-enyl-diphosphate synthase: 116004422. Alternatively: 1-Hydroxy-2-methyl-2-butenyl 4-diphosphate + H2O + Oxidized flavodoxin <=> 2-C-Methyl-D-erythritol 2,4-cyclodiphosphate + Reduced flavodoxin (R10859, EC 1.17.7.3). Catalysed by (E)-4-hydroxy-3-methylbut-2-enyl-diphosphate synthase: 116004422.
7) 1-Hydroxy-2-methyl-2-butenyl 4-diphosphate <=> Isopentenyl diphosphate. 1-Hydroxy-2-methyl-2-butenyl 4-diphosphate + 2 Reduced ferredoxin + 2 H+ <=> Isopentenyl diphosphate + 2 Oxidized ferredoxin + H2O (R05884, EC 1.17.7.4). Catalysed by 4-hydroxy-3-methylbut-2-en-1-yl diphosphate reductase: 116030381, 116030665.

Name of this pathway: Biosynthesis of secondary metabolites - Ipomoea triloba (trilobed morning glory)
KEGG pathway itr01110
Class: Pathway map
